One subsystem of Generic genome-scale metabolic model of Homo sapiens (saracardoso/Metabolic_Models), a genome-scale metabolic model of Homo sapiens: 573 reactions and 55 genes (part 2 of 3).

reaction | equation | compartment | EC | gene rule | PMID
2HATVACIDGLUCitr | 2-hydroxy-atorvastatin-acyl-glucuronide [endoplasmic reticulum] <=> 2-hydroxy-atorvastatin-acyl-glucuronide [cytosol] | several | - | - | -
efflux of 2-hydroxy-atorvastatin-acyl-glucuronide into bile | ATP [cytosol] + H2O [cytosol] + 2-hydroxy-atorvastatin-acyl-glucuronide [cytosol] => ADP [cytosol] + H+ [cytosol] + Pi [cytosol] + 2-hydroxy-atorvastatin-acyl-glucuronide [extracellular] | several | - | ABCC2 or ABCB1 | 17470524, 16258024
oxidation of atorvastatin acid to 4-hydroxy-atorvastatin-acid in hepatocytes | H+ + NADPH + O2 + atorvastatin-acid => H2O + NADP+ + 4-hydroxy-atorvastatin-acid / para-hydroxy-atorvastatin acid | endoplasmic reticulum | 1.14.13.-, 1.14.14.1 | CYP3A5 or CYP2C8 or CYP3A4 | 14531725, 9804052, 12036392, 15998357, 16388406, 18720283
glucuronidation of atorvastatin to atorvastatin acyl glucuronide (G2) in hepatocytes | UDP-glucuronate + atorvastatin-acid => UDP + atorvastatin-acyl-glucuronide / G2 | endoplasmic reticulum | 2.4.1.17 | UGT2B7 or UGT1A1 or UGT1A8 or UGT1A3 or UGT1A4 | 17470524
spontaneous conversion of glucuronide (G2) to lactone form of atorvastatin | atorvastatin-acyl-glucuronide / G2 => glucuronate + atorvastatin-lactone | endoplasmic reticulum | - | - | 17470524
oxidation of atorvastatin lactone to 2-hydroxy-atorvastatin-lactone in hepatocytes | H+ + NADPH + O2 + atorvastatin-lactone => H2O + NADP+ + 2-hydroxy-atorvastatin-lactone / ortho-hydroxy-atorvastatin lactone | endoplasmic reticulum | 1.14.13.-, 1.14.14.1 | CYP3A5 or CYP3A4 | 14531725, 9804052, 12036392, 15998357, 16388406, 18720283
glucuronidation of 2-hydroxy-atorvastatin-lactone in hepatocytes | UDP-glucuronate + 2-hydroxy-atorvastatin-lactone / ortho-hydroxy-atorvastatin lactone => H+ + UDP + 2-hydroxy-atorvastatin-lactone-glucuronide | endoplasmic reticulum | 2.4.1.17 | UGT1A3 or UGT1A4 | 17470524, 16258024
2HATVLACGLUCitr | 2-hydroxy-atorvastatin-lactone-glucuronide [endoplasmic reticulum] <=> 2-hydroxy-atorvastatin-lactone-glucuronide [cytosol] | several | - | - | -
efflux of 2-hydroxy-atorvastatin-lactone-glucuronide into bile | ATP [cytosol] + H2O [cytosol] + 2-hydroxy-atorvastatin-lactone-glucuronide [cytosol] => ADP [cytosol] + H+ [cytosol] + Pi [cytosol] + 2-hydroxy-atorvastatin-lactone-glucuronide [extracellular] | several | - | ABCC2 or ABCB1 | 17470524, 16258024
oxidation of atorvastatin lactone to 4-hydroxy-atorvastatin-lactone in hepatocytes | H+ + NADPH + O2 + atorvastatin-lactone => H2O + NADP+ + 4-hydroxy-atorvastatin-lactone / para-hydroxy-atorvastatin lactone | endoplasmic reticulum | 1.14.13.-, 1.14.14.1 | CYP3A5 or CYP3A4 | 14531725, 9804052, 12036392, 15998357, 16388406, 18720283
glucuronidation of atorvastatin lactone to atorvastain lactone ether glucuronide (G3) in hepatocytes | UDP-glucuronate + atorvastatin-lactone => H+ + UDP + atorvastatin-lactone-ether-glucuronide / G3 | endoplasmic reticulum | 2.4.1.17 | UGT2B7 or UGT1A1 or UGT1A8 or UGT1A3 or UGT1A4 | 17470524
spontaneous conversion of atorvastain lactone ether glucuronide (G3) to atorvastatin-lactone in hepatocytes | H2O + atorvastatin-lactone-ether-glucuronide / G3 => glucuronate + atorvastatin-lactone | endoplasmic reticulum | - | - | 17470524
ATVLACitr | atorvastatin-lactone [cytosol] <=> atorvastatin-lactone [endoplasmic reticulum] | several | - | - | -
glucuronidation of atorvastatin to atorvastatin ether glucuronide (G1) in hepatocytes | 2 UDP-glucuronate + atorvastatin-acid => 2 H+ + 2 UDP + atorvastatin-ether-glucuronide -G1 | endoplasmic reticulum | 2.4.1.17 | UGT1A9 or UGT1A3 or UGT1A4 | 17470524
spontaneous conversion of atorvastatin ether glucuronide (G1) to atorvastatin-acid | 2 H2O + atorvastatin-ether-glucuronide -G1 => 2 glucuronate + atorvastatin-acid | endoplasmic reticulum | - | - | 17470524
uptake of atorvastatin-lactone into hepatocytes | HCO3- [cytosol] + atorvastatin-lactone [extracellular] <=> HCO3- [extracellular] + atorvastatin-lactone [cytosol] | several | - | SLCO1B1 or SLCO2B1 | 21942630
passive diffusion of atorvastatin lactone into hepatocytes | atorvastatin-lactone [extracellular] <=> atorvastatin-lactone [cytosol] | several | - | - | 21710988, 14531725
efflux of atorvastatin lactone by P-gp from the enterocytes into lumen | ATP [cytosol] + H2O [cytosol] + atorvastatin-lactone [cytosol] => ADP [cytosol] + H+ [cytosol] + Pi [cytosol] + atorvastatin-lactone [extracellular] | several | 3.6.3.44 | ABCB1 | 15616150
cerivastatin uptake by hepatocytes | HCO3- [cytosol] + cerivastatin [extracellular] <=> HCO3- [extracellular] + cerivastatin [cytosol] | several | - | SLCO1B1 | 20516252
efflux of cerivastatin by P-gp or BCRP from the enterocytes into lumen | ATP [cytosol] + H2O [cytosol] + cerivastatin [cytosol] => ADP [cytosol] + H+ [cytosol] + Pi [cytosol] + cerivastatin [extracellular] | several | 3.6.3.44 | ABCB1 or ABCG2 | 20103563
cerivastatin uptake by hepatocytes by active transport | ATP [cytosol] + H2O [cytosol] + cerivastatin [extracellular] => ADP [cytosol] + H+ [cytosol] + Pi [cytosol] + cerivastatin [cytosol] | several | - | - | 10976657
cerivastatin uptake by enterocytes | cerivastatin [extracellular] <=> cerivastatin [cytosol] | several | - | - | 10976657
CRVSitr | cerivastatin [cytosol] <=> cerivastatin [endoplasmic reticulum] | several | - | - | -
demethylation of cerivastatin to M1 in hepatocytes | 2 H+ + NADPH + O2 + SAH + cerivastatin => H2O2 + NADP+ + SAM + cerivastatin-M1 | endoplasmic reticulum | 1.14.14.1, 1.14.13.- | CYP2C8 or CYP3A4 | 12433802, 9172950, 10976657, 20739906, 9804052, 11129127
hydroxylation of cerivastatin-M1 to M24 in hepatocytes | H+ + NADPH + O2 + cerivastatin-M1 => H2O + NADP+ + cerivastatin-M24 | endoplasmic reticulum | 1.14.14.1, 1.14.13.- | CYP2C8 or CYP3A4 | 10976657, 12433802, 9172950, 10976657, 20739906, 9804052, 11129127
CRVSM24itr | cerivastatin-M24 [endoplasmic reticulum] <=> cerivastatin-M24 [cytosol] | several | - | - | -
efflux of cerivastatin-M24 into bile | ATP [cytosol] + H2O [cytosol] + cerivastatin-M24 [cytosol] => ADP [cytosol] + H+ [cytosol] + Pi [cytosol] + cerivastatin-M24 [extracellular] | several | - | ABCG2 | -
exit of cerivastatin-M24 into hepatic vein | cerivastatin-M24 [cytosol] <=> cerivastatin-M24 [extracellular] | several | - | - | 10976657
glucuronidation of cerivastatin-M1 | UDP-glucuronate + cerivastatin-M1 => H+ + UDP + cerivastatin-M1-glucuronide | endoplasmic reticulum | 2.4.1.17 | UGT1A1 or UGT1A3 | 9172950, 11950779, 15801541
beta-glucuronidase of cerivastatin-M1-glucuronide to M1 form | H2O + cerivastatin-M1-glucuronide => glucuronate + cerivastatin-M1 | endoplasmic reticulum | 3.2.1.31 | GUSB | 9172950, 11950779, 15801541
spontaneous conversion of glucuronide to cerivastatin-M22 in hepatocytes | SAM + cerivastatin-M1-glucuronide => glucuronate + H+ + SAH + cerivastatin-M22 | endoplasmic reticulum | - | - | 9172950, 11950779, 15801541
CRVSM22itr | cerivastatin-M22 [endoplasmic reticulum] <=> cerivastatin-M22 [cytosol] | several | - | - | -
de-lactonization of cerivastatin-M22 to cerivastatin-M1 in hepatocytes | H+ + H2O + SAH + cerivastatin-M22 => SAM + cerivastatin-M1 | cytosol | - | - | 9172950, 11950779, 15801541
exit of cerivastatin-M1 into hepatic vein | cerivastatin-M1 [cytosol] <=> cerivastatin-M1 [extracellular] | several | - | - | 10976657
efflux of cerivastatin-M1 into bile | ATP [cytosol] + H2O [cytosol] + cerivastatin-M1 [cytosol] => ADP [cytosol] + H+ [cytosol] + Pi [cytosol] + cerivastatin-M1 [extracellular] | several | - | ABCG2 | -
hydroxylation of cerivastatin to M23 in hepatocytes | H+ + NADPH + O2 + cerivastatin => H2O + NADP+ + cerivastatin-M23 | endoplasmic reticulum | 1.14.14.1 | CYP2C8 | 12433802, 9172950, 10976657, 20739906, 9804052, 11129127
demethylation of cerivastatin-M23 to M24 in hepatocytes | 2 H+ + NADPH + O2 + SAH + cerivastatin-M23 => H2O2 + NADP+ + SAM + cerivastatin-M24 | endoplasmic reticulum | 1.14.14.1, 1.14.13.- | CYP2C8 or CYP3A4 | 10976657, 12433802, 9172950, 10976657, 20739906, 9804052, 11129127
glucuronidation of cerivastatin-M23 | UDP-glucuronate + cerivastatin-M23 => H+ + UDP + cerivastatin-M23-glucuronide | endoplasmic reticulum | 2.4.1.17 | UGT1A1 or UGT1A3 | 9172950, 11950779, 15801541
beta-glucuronidase of cerivastatin-M23-glucuronide to M23 form | H2O + cerivastatin-M23-glucuronide => glucuronate + cerivastatin-M23 | endoplasmic reticulum | 3.2.1.31 | GUSB | 9172950, 11950779, 15801541
spontaneous conversion of glucuronide to cerivastatin-M31 in hepatocytes | SAM + cerivastatin-M23-glucuronide => glucuronate + H+ + SAH + cerivastatin-M31 | endoplasmic reticulum | - | - | 9172950, 11950779, 15801541
CRVSM31itr | cerivastatin-M31 [cytosol] <=> cerivastatin-M31 [endoplasmic reticulum] | several | - | - | -
uptake of fluvastatin by enterocytes | HCO3- [cytosol] + fluvastatin [extracellular] <=> HCO3- [extracellular] + fluvastatin [cytosol] | several | - | SLCO2B1 | -
efflux of fluvastatin into bile for excretion into faeces | ATP [cytosol] + H2O [cytosol] + fluvastatin [cytosol] => ADP [cytosol] + H+ [cytosol] + Pi [cytosol] + fluvastatin [extracellular] | several | - | - | -
efflux of fluvastatin from enterocytes into portal blood | fluvastatin [cytosol] <=> fluvastatin [extracellular] | several | - | - | 11368292
threo isomer formation of fluvastatin | fluvastatin => threo-isomer of fluvastain | cytosol | - | - | 8104114
exit of threo-isomer of fluvastain into hepatic vein for excretion in urine | threo-isomer of fluvastain [cytosol] <=> threo-isomer of fluvastain [extracellular] | several | - | - | 8104114, 11368292
FVSitx | fluvastatin [cytosol] <=> fluvastatin [peroxisome] | several | - | - | -
formation of deoxy-fluvastatin-dinor | CoA + H2O + NAD+ + fluvastatin => acetyl-CoA + H+ + H2O2 + NADH + deoxy-fluvastatin-dinor | peroxisome | 1.3.3.6, 4.2.1.17, 1.1.1.35, 2.3.1.16 | ACAA1 or EHHADH or HSD17B4 or ACOX1 | 9804052, 8104114
DEOXFVSitx | deoxy-fluvastatin-dinor [cytosol] <=> deoxy-fluvastatin-dinor [peroxisome] | several | - | - | -
FVSCOAhc | ATP + CoA + fluvastatin => AMP + PPi + fluvastatin-CoA form | cytosol | - | - | -
FVSCOAitx | fluvastatin-CoA form [cytosol] <=> fluvastatin-CoA form [peroxisome] | several | - | - | -
beta oxidation (4 cycles) & CYP oxidation of fluvastatin-CoA to des-isoproylpropionic-acid-fluvastatin-CoA in hepatocytes | 4 CoA + 2 H2O + 4 NAD+ + NADPH + 2 O2 + fluvastatin-CoA form => 4 acetyl-CoA + 3 H+ + 2 H2O2 + 4 NADH + NADP+ + des-isoproylpropionic-acid-fluvastatin-CoA | peroxisome | 1.3.3.6, 4.2.1.17, 1.1.1.35, 2.3.1.16, 1.14.13.- | ACAA1 or EHHADH or HSD17B4 or CYP2C9 or ACOX1 | 9804052, 8104114
PROFVSCOAitx | des-isoproylpropionic-acid-fluvastatin-CoA [peroxisome] <=> des-isoproylpropionic-acid-fluvastatin-CoA [cytosol] | several | - | - | -
thioesterase/ hydrolase for release of des-isoproylpropionic-acid-fluvastatin in hepatocytes | H2O + 2 SAM + des-isoproylpropionic-acid-fluvastatin-CoA => CoA + 2 H+ + 2 SAH + des-isoproylpropionic-acid-fluvastatin | cytosol | - | - | 9804052, 8104114
exit of des-isoproylpropionic-acid-fluvastatin into hepatic vein | des-isoproylpropionic-acid-fluvastatin [cytosol] <=> des-isoproylpropionic-acid-fluvastatin [extracellular] | several | - | - | 8104114, 11368292
FVSitr | fluvastatin [cytosol] <=> fluvastatin [endoplasmic reticulum] | several | - | - | -
oxidation of fluvastatin to 5-hydroxy-fluvastatin in hepatocytes | H+ + NADPH + O2 + fluvastatin => H2O + NADP+ + 5-hydroxy-fluvastatin | endoplasmic reticulum | 1.14.13.-, 1.14.14.1 | CYP2D6 or CYP2C9 or CYP2C8 or CYP3A4 | 10064574, 11368292, 8104114, 9804052
glucuronidation of 5-hydroxy-fluvastatin | UDP-glucuronate + 5-hydroxy-fluvastatin => H+ + UDP + 5-hydroxy-fluvastatin-glucuronide | endoplasmic reticulum | - | - | 8104114
5OHFVSGLUitr | 5-hydroxy-fluvastatin-glucuronide [cytosol] <=> 5-hydroxy-fluvastatin-glucuronide [endoplasmic reticulum] | several | - | - | -
glucuronidation of 6-hydroxy-fluvastatin | UDP-glucuronate + 5-hydroxy-fluvastatin => H+ + UDP + 6-hydroxy-fluvastatin-glucuronide | endoplasmic reticulum | - | - | 8104114
6OHFVSGLUitr | 6-hydroxy-fluvastatin-glucuronide [cytosol] <=> 6-hydroxy-fluvastatin-glucuronide [endoplasmic reticulum] | several | - | - | -
5OHFVSitr | 5-hydroxy-fluvastatin [endoplasmic reticulum] <=> 5-hydroxy-fluvastatin [cytosol] | several | - | - | -
efflux of 5-hydroxy-fluvastatin into bile for excretion into faeces | ATP [cytosol] + H2O [cytosol] + 5-hydroxy-fluvastatin [cytosol] => ADP [cytosol] + H+ [cytosol] + Pi [cytosol] + 5-hydroxy-fluvastatin [extracellular] | several | - | - | -
oxidation of fluvastatin to 6-hydroxy-fluvastatin in hepatocytes | H+ + NADPH + O2 + fluvastatin => H2O + NADP+ + 6-hydroxy-fluvastatin | endoplasmic reticulum | 1.14.13.- | CYP2C9 | 10064574, 11368292, 8104114, 9804052
6OHFVSitr | 6-hydroxy-fluvastatin [cytosol] <=> 6-hydroxy-fluvastatin [endoplasmic reticulum] | several | - | - | -
oxidation of fluvastatin to N-desisopropyl-fluvastatin in hepatocytes | 4 H+ + NADPH + O2 + 3 SAH + fluvastatin => H2O2 + NADP+ + 3 SAM + N-desisopropyl-fluvastatin | endoplasmic reticulum | 1.14.13.- | CYP2C9 | 10064574, 11368292, 8104114, 9804052
DESFVSitr | N-desisopropyl-fluvastatin [cytosol] <=> N-desisopropyl-fluvastatin [endoplasmic reticulum] | several | - | - | -
glucuronidation of fluvastatin | UDP-glucuronate + fluvastatin => H+ + UDP + fluvstatin-glucuronide | endoplasmic reticulum | - | - | 15801541, 11950779, 8104114
spontaneous conversion of glucuronide to trans-lactone-fluvastatin in hepatocytes | fluvstatin-glucuronide => glucuronate + trans-lactone-fluvastatin | endoplasmic reticulum | - | - | 15801541, 11950779, 8104114
hydrolysis of lactone to fluvastatin in hepatocytes | H2O + trans-lactone-fluvastatin => fluvastatin | endoplasmic reticulum | - | - | 15801541, 11950779, 8104114
TLACFVSitr | trans-lactone-fluvastatin [endoplasmic reticulum] <=> trans-lactone-fluvastatin [cytosol] | several | - | - | -
exit of trans-lactone-fluvastatin into hepatic vein for excretion in urine | trans-lactone-fluvastatin [cytosol] <=> trans-lactone-fluvastatin [extracellular] | several | - | - | 8104114, 11368292
uptake of pitavastatin by enterocytes | HCO3- [cytosol] + pitavastatin [extracellular] <=> HCO3- [extracellular] + pitavastatin [cytosol] | several | - | SLCO1A2 or SLCO2B1 | -
uptake of pravastatin by enterocytes | HCO3- [cytosol] + pravastatin [extracellular] <=> HCO3- [extracellular] + pravastatin [cytosol] | several | - | SLCO2B1 | 12724351
uptake of rosuvastatin by enterocytes | HCO3- [cytosol] + rosuvastatin [extracellular] <=> HCO3- [extracellular] + rosuvastatin [cytosol] | several | - | SLCO1A2 or SLCO2B1 | -
uptake of simvastatin by hepatocytes | HCO3- [cytosol] + simvastatin lactone form [extracellular] <=> HCO3- [extracellular] + simvastatin lactone form [cytosol] | several | - | SLCO1B1 | 21245207, 19785645, 21942630, 21436344
efflux of simvastatin by P-gp from the enterocytes into lumen | ATP [cytosol] + H2O [cytosol] + simvastatin lactone form [cytosol] => ADP [cytosol] + H+ [cytosol] + Pi [cytosol] + simvastatin lactone form [extracellular] | several | 3.6.3.44 | ABCB1 | 15616150
uptake of simvastatin by enterocytes | simvastatin lactone form [extracellular] <=> simvastatin lactone form [cytosol] | several | - | - | 16714062
conversion of simvastatin pro-drug to active form | H2O + simvastatin lactone form => H+ + simvastatin dihydroxy acid form | cytosol | 3.1.1.2 | PON3 | 1976071, 9321523, 1971563, 11950779
efflux of simvastatin dihydroxy acid form into bile | ATP [cytosol] + H2O [cytosol] + simvastatin dihydroxy acid form [cytosol] => ADP [cytosol] + H+ [cytosol] + Pi [cytosol] + simvastatin dihydroxy acid form [extracellular] | several | - | ABCB1 | -
efflux of simvastatin dihydroxy acid form into hepatic vein | simvastatin dihydroxy acid form [cytosol] <=> simvastatin dihydroxy acid form [extracellular] | several | - | - | 1971563
conversion of open acid form to lactone form of simvastatin | ATP + simvastatin dihydroxy acid form => AMP + PPi + simvastatin lactone form | cytosol | - | - | 11950779
SMVitr | simvastatin lactone form [cytosol] <=> simvastatin lactone form [endoplasmic reticulum] | several | - | - | -
formation of 3,5-dihydrodoil simvastatin | H+ + NADPH + O2 + simvastatin lactone form => NADP+ + 3',5'-dihydrodiol-simvastatin-lactone form | endoplasmic reticulum | 1.14.13.-, 1.14.14.1 | CYP2D6 or CYP3A5 or CYP2C8 or CYP3A4 | 9321523
35DSMVitr | 3',5'-dihydrodiol-simvastatin-lactone form [endoplasmic reticulum] <=> 3',5'-dihydrodiol-simvastatin-lactone form [cytosol] | several | - | - | -
efflux of 3,5-dihydrodiol-simvastatin-lactone form into bile | ATP [cytosol] + H2O [cytosol] + 3',5'-dihydrodiol-simvastatin-lactone form [cytosol] => ADP [cytosol] + H+ [cytosol] + Pi [cytosol] + 3',5'-dihydrodiol-simvastatin-lactone form [extracellular] | several | - | - | -
oxidation of simvastatin to 6-beta-hydroxy simvastatin | H+ + NADPH + O2 + simvastatin lactone form => H2O + NADP+ + 6'-beta-hydroxy simvastatin lactone | endoplasmic reticulum | 1.14.13.-, 1.14.14.1 | CYP2D6 or CYP3A5 or CYP2C8 or CYP3A4 | 9321523, 9804052, 1976071, 1971563, 15998357, 9217719, 16388406
acid catalyzed rearrangement of 6-beta-hydroxy-simvastatin to 3-hydroxy simvastatin | 6'-beta-hydroxy simvastatin lactone => 3'-hydroxy-simvastatin-lactone form | endoplasmic reticulum | 1.14.13.-, 1.14.14.1 | CYP2D6 or CYP3A5 or CYP2C8 or CYP3A4 | 9321523, 9804052, 1976071, 1971563, 15998357, 9217719, 16388406
3HSMVitr | 3'-hydroxy-simvastatin-lactone form [endoplasmic reticulum] <=> 3'-hydroxy-simvastatin-lactone form [cytosol] | several | - | - | -
conversion of 3-hydroxy simvastatin lactone to acid form | H2O + 3'-hydroxy-simvastatin-lactone form => H+ + 3'-hydroxy-simvastatin-acid form | cytosol | 3.1.1.2 | PON3 | 1976071, 9321523
efflux of 3-hydroxy-simvastatin-acid form into bile | ATP [cytosol] + H2O [cytosol] + 3'-hydroxy-simvastatin-acid form [cytosol] => ADP [cytosol] + H+ [cytosol] + Pi [cytosol] + 3'-hydroxy-simvastatin-acid form [extracellular] | several | - | - | -
6HSMVitr | 6'-beta-hydroxy simvastatin lactone [endoplasmic reticulum] <=> 6'-beta-hydroxy simvastatin lactone [cytosol] | several | - | - | -
conversion of 6-beta-hydroxy simvastatin lactone to acid form | H2O + 6'-beta-hydroxy simvastatin lactone => H+ + 6'-beta-hydroxy simvastatin acid | cytosol | 3.1.1.2 | PON3 | 1976071, 9321523
efflux of 6-beta-hydroxy simvastatin acid into bile | ATP [cytosol] + H2O [cytosol] + 6'-beta-hydroxy simvastatin acid [cytosol] => ADP [cytosol] + H+ [cytosol] + Pi [cytosol] + 6'-beta-hydroxy simvastatin acid [extracellular] | several | - | - | -
oxidation of simvastatin to 6-exomethylene lactone form | H+ + NADPH + O2 + simvastatin lactone form => 2 H2O + NADP+ + 6'-exomethylene-simvastatin-lactone form | endoplasmic reticulum | 1.14.13.-, 1.14.14.1 | CYP2D6 or CYP3A5 or CYP2C8 or CYP3A4 | 9321523, 9804052, 1976071, 1971563, 15998357, 9217719, 16388406
oxidation of 6-exomethylene simvastatin to 6-beta-hydroxy carboxy simvastatin lactone form | NADPH + 2 O2 + 6'-exomethylene-simvastatin-lactone form => H2O2 + NADP+ + 6'-beta-carboxy-simvastatin-lactone form | endoplasmic reticulum | 1.14.13.-, 1.14.14.1 | CYP2D6 or CYP3A5 or CYP2C8 or CYP3A4 | 9321523, 9804052, 1976071, 1971563, 15998357, 9217719, 16388406
6CSMVitr | 6'-beta-carboxy-simvastatin-lactone form [cytosol] <=> 6'-beta-carboxy-simvastatin-lactone form [endoplasmic reticulum] | several | - | - | -
oxidation of 6-exomethylene simvastatin to 6-beta-hydroxy methyl simvastatin | H+ + H2O + NADPH + O2 + 6'-exomethylene-simvastatin-lactone form => H2O2 + NADP+ + 6'-beta-hydroxy-methyl-simvastatin-lactone form | endoplasmic reticulum | 1.14.13.-, 1.14.14.1 | CYP2D6 or CYP3A5 or CYP2C8 or CYP3A4 | 9321523, 9804052, 1976071, 1971563, 15998357, 9217719, 16388406
6HMSMVitr | 6'-beta-hydroxy-methyl-simvastatin-lactone form [cytosol] <=> 6'-beta-hydroxy-methyl-simvastatin-lactone form [endoplasmic reticulum] | several | - | - | -
SMVACIDitr | simvastatin dihydroxy acid form [cytosol] <=> simvastatin dihydroxy acid form [endoplasmic reticulum] | several | - | - | -
glucuronidation of the open acid form of simvastatin | UDP-glucuronate + simvastatin dihydroxy acid form => UDP + simvastatin-acyl-glucuronide | endoplasmic reticulum | 2.4.1.17 | UGT1A1 or UGT1A3 | 11950779
beta-glucuronidation of simvastatin-acyl-glucuronide to simvastatin dihydroxy acid form | H2O + simvastatin-acyl-glucuronide => glucuronate + H+ + simvastatin dihydroxy acid form | endoplasmic reticulum | 3.2.1.31 | GUSB | 11950779
spontaneous conversion of glucuronide to lactone form of simvastatin | simvastatin-acyl-glucuronide => glucuronate + simvastatin lactone form | endoplasmic reticulum | - | - | 11950779
efflux of rosuvastatin by BCRP from the enterocytes into lumen | ATP [cytosol] + H2O [cytosol] + rosuvastatin [cytosol] => ADP [cytosol] + H+ [cytosol] + Pi [cytosol] + rosuvastatin [extracellular] | several | - | ABCG2 | 23140240
exit of rosuvastatin into hepatic vein | rosuvastatin [cytosol] <=> rosuvastatin [extracellular] | several | - | - | 11256847, 14693307
RSVitr | rosuvastatin [cytosol] <=> rosuvastatin [endoplasmic reticulum] | several | - | - | -
demethylation of rosuvastatin in hepatocytes | H+ + NADPH + O2 + 2 SAH + rosuvastatin => H2O2 + NADP+ + 2 SAM + N-desmethyl-rosuvastatin | endoplasmic reticulum | 1.14.13.- | CYP2C9 or CYP2C19 | 14693307, 11256847, 22108655
NDERSVitr | N-desmethyl-rosuvastatin [cytosol] <=> N-desmethyl-rosuvastatin [endoplasmic reticulum] | several | - | - | -
glucuronidation of rosuvastatin in hepatocytes | 2 UDP-glucuronate + rosuvastatin => 2 UDP + rosuvastatin-glucuronide | endoplasmic reticulum | - | - | 14693307, 11256847, 22108655
spontaneous conversion to rosuvastatin-5S-lactone in hepatocytes | rosuvastatin-glucuronide => 2 glucuronate + rosuvastatin-5S-lactone | endoplasmic reticulum | - | - | 14693307, 11256847, 22108655, 11950779, 15801541
RSVLACitr | rosuvastatin-5S-lactone [cytosol] <=> rosuvastatin-5S-lactone [endoplasmic reticulum] | several | - | - | -
beta-glucuronidase of rosuvastatin-glucuronide in hepatocytes | 2 H2O + rosuvastatin-glucuronide => 2 glucuronate + 2 H+ + rosuvastatin | endoplasmic reticulum | - | - | 14693307, 11256847, 22108655, 11950779, 15801541
isomerization of pravastatin to 3-alpha-iso-pravastatin in hepatocytes | pravastatin => 3-alpha-iso-pravastatin | cytosol | - | - | 9929499, 1680649, 11192473, 9804052
isomerization of pravastatin to 6-epi-pravastatin in hepatocytes | pravastatin => 6-epipravastatin | cytosol | - | - | 9929499, 1680649, 11192473, 9804052
pravastatin efflux into lumen for excretion into feces | ATP [cytosol] + H2O [cytosol] + pravastatin [cytosol] => ADP [cytosol] + H+ [cytosol] + Pi [cytosol] + pravastatin [extracellular] | several | - | ABCC2 or ABCG2 | 17177112
uptake of pravastatin by enterocytes via proton coupled mechanism | H+ [extracellular] + pravastatin [extracellular] <=> H+ [cytosol] + pravastatin [cytosol] | several | - | - | 11192473, 1680649, 11192473
pravastatin exit into portal blood | pravastatin [cytosol] <=> pravastatin [extracellular] | several | - | - | 11192473
PVSitr | pravastatin [cytosol] <=> pravastatin [endoplasmic reticulum] | several | - | - | -
conversion of pravastatin to 3-alpha-5-beta-dihydroxy pravastatin in entercoytes | H+ + 2 NADPH + 2 O2 + pravastatin => 2 H2O + 2 NADP+ + 3'-alpha,5'beta-dihydroxy-pravastatin / 3'-alpha5'beta6'beta-trihydroxy pravastatin | endoplasmic reticulum | 1.14.13.- | CYP3A4 | 9929499, 1680649, 9804052, 11192473
oxidation of pravastatin to 3-hydroxy pravastatin in hepatocytes | H+ + NADPH + O2 + pravastatin => H2O + NADP+ + 3'-S-hydroxy-pravastatin | endoplasmic reticulum | 1.14.13.-, 1.14.13.30 | CYP3A4 or CYP4F2 or CYP4F3 | 9929499, 1680649, 9804052, 11192473
oxidation of pravastatin to desacyl pravastatin in hepatocytes | 6 H+ + NADPH + 5 SAH + pravastatin => 2 H2O + NADP+ + 5 SAM + desacyl dehydro-pravastatin | endoplasmic reticulum | 1.14.13.- | CYP3A4 | 9929499, 1680649, 9804052, 11192474
DSPVSitr | desacyl dehydro-pravastatin [endoplasmic reticulum] <=> desacyl dehydro-pravastatin [cytosol] | several | - | - | -
efflux of desacyl dehydro-pravastatin into bile | ATP [cytosol] + H2O [cytosol] + desacyl dehydro-pravastatin [cytosol] => ADP [cytosol] + H+ [cytosol] + Pi [cytosol] + desacyl dehydro-pravastatin [extracellular] | several | - | ABCC2 or ABCB11 or ABCG2 | 16714062, 17177112
exit of desacyl dehydro-pravastatin into hepatic vein | desacyl dehydro-pravastatin [cytosol] <=> desacyl dehydro-pravastatin [extracellular] | several | - | - | 1680649, 11192473, 9804052, 16714062, 18563955
glucuronidation of pravastatin in hepatocytes | UDP-glucuronate + pravastatin => H+ + UDP + pravastatin glucuronide | endoplasmic reticulum | - | - | 1680649, 11950779
PVSGLUCitr | pravastatin glucuronide [endoplasmic reticulum] <=> pravastatin glucuronide [cytosol] | several | - | - | -
efflux of pravastatin glucuronide into bile | ATP [cytosol] + H2O [cytosol] + pravastatin glucuronide [cytosol] => ADP [cytosol] + H+ [cytosol] + Pi [cytosol] + pravastatin glucuronide [extracellular] | several | - | ABCC2 or ABCB11 or ABCG2 | 16714062, 17177112
exit of pravastatin glucuronide into hepatic vein | pravastatin glucuronide [cytosol] <=> pravastatin glucuronide [extracellular] | several | - | - | 1680649, 11192473, 9804052, 16714062, 18563955
formation of triol metabolite of pravastatin in hepatocytes | 2 H+ + 2 NADPH + 2 O2 + pravastatin => H2O2 + 2 NADP+ + triol metabolite of pravastatin | endoplasmic reticulum | 1.14.13.- | CYP3A4 | 9929499, 1680649, 9804052, 11192474
oxidation of triol metabolite to 3-keto-5,6,-dihydroxy-pravastatin in hepatocytes | H+ + NADPH + O2 + triol metabolite of pravastatin => 2 H2O + NADP+ + 3-keto-5,6,-dihydroxy-pravastatin | endoplasmic reticulum | 1.14.13.- | CYP3A4 | 9929499, 1680649, 9804052, 11192474
56DHPVSitr | 3-keto-5,6,-dihydroxy-pravastatin [endoplasmic reticulum] <=> 3-keto-5,6,-dihydroxy-pravastatin [cytosol] | several | - | - | -
efflux of 3-keto-5,6,-dihydroxy-pravastatin into bile | ATP [cytosol] + H2O [cytosol] + 3-keto-5,6,-dihydroxy-pravastatin [cytosol] => ADP [cytosol] + H+ [cytosol] + Pi [cytosol] + 3-keto-5,6,-dihydroxy-pravastatin [extracellular] | several | - | ABCC2 or ABCB11 or ABCG2 | 16714062, 17177112
exit of 3-keto-5,6,-dihydroxy-pravastatin into hepatic vein | 3-keto-5,6,-dihydroxy-pravastatin [cytosol] <=> 3-keto-5,6,-dihydroxy-pravastatin [extracellular] | several | - | - | 1680649, 11192473, 9804052, 16714062, 18563955
TRIPVSitr | triol metabolite of pravastatin [endoplasmic reticulum] <=> triol metabolite of pravastatin [cytosol] | several | - | - | -
efflux of triol metabolite of pravastatin into bile | ATP [cytosol] + H2O [cytosol] + triol metabolite of pravastatin [cytosol] => ADP [cytosol] + H+ [cytosol] + Pi [cytosol] + triol metabolite of pravastatin [extracellular] | several | - | ABCC2 or ABCB11 or ABCG2 | 16714062, 17177112
exit of triol metabolite of pravastatin into hepatic vein | triol metabolite of pravastatin [cytosol] <=> triol metabolite of pravastatin [extracellular] | several | - | - | 1680649, 11192473, 9804052, 16714062, 18563955
efflux of pitavastatin by BCRP from the enterocytes into lumen | ATP [cytosol] + H2O [cytosol] + pitavastatin [cytosol] => ADP [cytosol] + H+ [cytosol] + Pi [cytosol] + pitavastatin [extracellular] | several | - | ABCG2 | 23140240
efflux of pitavastatin from enterocytes into portal blood | pitavastatin [cytosol] <=> pitavastatin [extracellular] | several | - | - | 17721009, 17657716, 17086094
PTVSTitr | pitavastatin [cytosol] <=> pitavastatin [endoplasmic reticulum] | several | - | - | -
glucuronidation of pitavastatin in hepatocytes | 2 UDP-glucuronate + pitavastatin => 2 UDP + pitavastatin-glucuronide | endoplasmic reticulum | 2.4.1.17 | UGT1A6 or UGT2B7 or UGT1A1 or UGT1A3 or UGT1A4 | 12519692, 15801541, 11950779
spontaneous conversion of glucuronide to lactone form of pitavastatin in hepatocytes | pitavastatin-glucuronide => 2 glucuronate + pitavastatin-lactone | endoplasmic reticulum | - | - | 12519692, 15801541, 11950779
hydrolysis of latone to free acid form of pitavastatin in hepatocytes | 2 H2O + pitavastatin-lactone => 2 H+ + pitavastatin | endoplasmic reticulum | 3.1.1.2 | PON3 | 12519692, 15801541, 11950779
oxidation of pitavastatin to pitavastatin-M13 in hepatocytes | H+ + NADPH + 2 O2 + pitavastatin => H2O2 + NADP+ + pitavastatin-M13 | endoplasmic reticulum | 1.14.13.-, 1.14.14.1 | CYP2C9 or CYP2C8 | 12519692, 10077432
PTVSTM13itr | pitavastatin-M13 [endoplasmic reticulum] <=> pitavastatin-M13 [cytosol] | several | - | - | -
PTVSTM13te | pitavastatin-M13 [cytosol] <=> pitavastatin-M13 [extracellular] | several | - | - | -
oxidation of pitavastatin to pitavastatin-M3 in hepatocytes | O2 + pitavastatin => 2 H2O + pitavastatin-M3 | endoplasmic reticulum | 1.14.13.- | CYP3A4 | 12519692, 10077432
PTVSTM3itr | pitavastatin-M3 [cytosol] <=> pitavastatin-M3 [endoplasmic reticulum] | several | - | - | -
PTVSTLACitr | pitavastatin-lactone [endoplasmic reticulum] <=> pitavastatin-lactone [cytosol] | several | - | - | -
exit of pravastatin-lactone into hepatic vein | pitavastatin-lactone [cytosol] <=> pitavastatin-lactone [extracellular] | several | - | - | 12519692, 22356292
uptake of torasemide into hepatocytes via OAT1 | AKG [cytosol] + Na+ [extracellular] + Torasemide [extracellular] <=> AKG [extracellular] + Na+ [cytosol] + Torasemide [cytosol] | several | - | SLC22A6 | 15039295, 16934049, 15592327, 10919840
uptake of torasemide into enterocytes via diffusion | Torasemide [extracellular] <=> Torasemide [cytosol] | several | - | - | -
TMDitr | Torasemide [cytosol] <=> Torasemide [endoplasmic reticulum] | several | - | - | -
tolyl methylhydroxylation of torasemide in hepatocytes | H+ + NADPH + O2 + Torasemide => H2O + NADP+ + Torasemide-M1 | endoplasmic reticulum | 1.14.13.- | CYP2C9 | 7891318, 9474471, 15592327, 16969365, 19442083
oxidation of torasemide-M1 to M5 in hepatocytes | O2 + Torasemide-M1 => H+ + H2O + Torasemide-M5 | endoplasmic reticulum | 1.14.13.- | CYP2C9 | 7891318, 9474471, 15592327, 16969365, 19442083
TMDM5itr | Torasemide-M5 [cytosol] <=> Torasemide-M5 [endoplasmic reticulum] | several | - | - | -
TMDM1itr | Torasemide-M1 [endoplasmic reticulum] <=> Torasemide-M1 [cytosol] | several | - | - | -
hydroxylation of torasemide to torasemide-M3 in hepatocytes | H+ + NADPH + O2 + Torasemide => H2O + NADP+ + Torasemide-M3 | endoplasmic reticulum | - | - | 7891318, 9474471, 15592327, 16969365, 19442083
TMDM3itr | Torasemide-M3 [cytosol] <=> Torasemide-M3 [endoplasmic reticulum] | several | - | - | -
efflux of Losartan-N1-glucuronide into hepatic vein | Losartan-N1-glucuronide [cytosol] <=> Losartan-N1-glucuronide [extracellular] | several | - | - | 9918907, 16029066, 9518174, 1352222
efflux of Losartan-M1 into hepatic vein | Losartan-M1 [cytosol] <=> Losartan-M1 [extracellular] | several | - | - | 9918907, 16029066, 9518174, 1352222
efflux of Losartan-M2 into hepatic vein | Losartan-M2 [cytosol] <=> Losartan-M2 [extracellular] | several | - | - | 9918907, 16029066, 9518174, 1352222
efflux of Losartan-M4 (glucuronide derivative) into hepatic vein | Losartan-M4 (glucuronide derivative) [cytosol] <=> Losartan-M4 (glucuronide derivative) [extracellular] | several | - | - | 9918907, 16029066, 9518174, 1352222
efflux of Losartan-M5 into hepatic vein | Losartan-M5 [cytosol] <=> Losartan-M5 [extracellular] | several | - | - | 9918907, 16029066, 9518174, 1352222
efflux of N-desmethyl-rosuvastatin into bile | ATP [cytosol] + H2O [cytosol] + N-desmethyl-rosuvastatin [cytosol] => ADP [cytosol] + H+ [cytosol] + Pi [cytosol] + N-desmethyl-rosuvastatin [extracellular] | several | - | ABCG2 | -
uptake of nifedipine into enterocytes | Nifedipine [extracellular] <=> Nifedipine [cytosol] | several | - | - | -
oxidation of nifepine to nitropyridine metabolite in hepatocytes | NADP+ + Nifedipine => H+ + NADPH + Nitropyridine metabolite of nifedipine | cytosol | - | - | 3203042, 12814972, 3609112
exit of nitropyridine metabolite of nifedipine into portal vein | Nitropyridine metabolite of nifedipine [cytosol] <=> Nitropyridine metabolite of nifedipine [extracellular] | several | - | - | 3203042
NFDNPYitr | Nitropyridine metabolite of nifedipine [cytosol] <=> Nitropyridine metabolite of nifedipine [endoplasmic reticulum] | several | - | - | -
demethylation of nitropyridine metabolite of nifedipine in hepatocytes | SAH + Nitropyridine metabolite of nifedipine => SAM + acid metabolite of nifedipine | endoplasmic reticulum | - | - | 3203042, 12814972, 3609112
oxidation of acid metabolite of nifedipine in hepatocytes | H+ + NADPH + O2 + acid metabolite of nifedipine => H2O + NADP+ + hydroxy metabolite of nifedipine | endoplasmic reticulum | 1.14.13.-, 1.14.14.1 | CYP3A5 or CYP3A4 | 3203042, 12814972, 3609112
NFDOHitr | hydroxy metabolite of nifedipine [endoplasmic reticulum] <=> hydroxy metabolite of nifedipine [cytosol] | several | - | - | -
lactonization of hydroxy metabolite of nifedipine in hepatocytes | H+ + hydroxy metabolite of nifedipine <=> H2O + lactone form of nifedipine | cytosol | - | - | 3203042, 12814972, 3609112
exit of lactone form of nifedipine into portal vein | lactone form of nifedipine [cytosol] <=> lactone form of nifedipine [extracellular] | several | - | - | 3203042
exit of hydroxy metabolite of nifedipine into portal vein | hydroxy metabolite of nifedipine [cytosol] <=> hydroxy metabolite of nifedipine [extracellular] | several | - | - | 3203042
NFDACitr | acid metabolite of nifedipine [endoplasmic reticulum] <=> acid metabolite of nifedipine [cytosol] | several | - | - | -
exit of acid metabolite of nifedipine into portal vein | acid metabolite of nifedipine [cytosol] <=> acid metabolite of nifedipine [extracellular] | several | - | - | 3203042
efflux of pitavastatin-M3 into bile | ATP [cytosol] + H2O [cytosol] + pitavastatin-M3 [cytosol] => ADP [cytosol] + H+ [cytosol] + Pi [cytosol] + pitavastatin-M3 [extracellular] | several | - | ABCG2 | -
efflux of rosuvastatin-5S-lactone into bile | ATP [cytosol] + H2O [cytosol] + rosuvastatin-5S-lactone [cytosol] => ADP [cytosol] + H+ [cytosol] + Pi [cytosol] + rosuvastatin-5S-lactone [extracellular] | several | - | ABCG2 | -
conversion of lactone to open acid form of rosuvastatin | 2 H2O + rosuvastatin-5S-lactone => 2 H+ + rosuvastatin | cytosol | 3.1.1.81 | PON3 | 14693307, 11256847, 22108655, 11950779, 15801541
efflux of thiomethyl-sulphoxide-acetaminophen-glucuronide into hepatic vein | ATP [cytosol] + H2O [cytosol] + thiomethyl-sulphoxide-acetaminophen-glucuronide [cytosol] => ADP [cytosol] + H+ [cytosol] + Pi [cytosol] + thiomethyl-sulphoxide-acetaminophen-glucuronide [extracellular] | several | - | - | 1026559, 11215692
3OHACMPitr | 3-hydroxy-acetaminophen [cytosol] <=> 3-hydroxy-acetaminophen [endoplasmic reticulum] | several | - | - | -
AM1ACCSitr | AM1Ac (cyclosporine) [cytosol] <=> AM1Ac (cyclosporine) [endoplasmic reticulum] | several | - | - | -
AM1CGLCitr | AM1c-glucuronide (cyclosporine) [cytosol] <=> AM1c-glucuronide (cyclosporine) [endoplasmic reticulum] | several | - | - | -
EPOXTACitr | 31-O-Desmethyl,19-Hydroxy,37, 39-Epoxy-tacrolimus [cytosol] <=> 31-O-Desmethyl,19-Hydroxy,37, 39-Epoxy-tacrolimus [endoplasmic reticulum] | several | - | - | -
FVSTETitr | des-isopropyl-dihydro-fluvastatin-tetranor [cytosol] <=> des-isopropyl-dihydro-fluvastatin-tetranor [endoplasmic reticulum] | several | - | - | -
glucuronidation of des-isopropyl-dihydro-fluvastatin-tetranor | UDP-glucuronate + des-isopropyl-dihydro-fluvastatin-tetranor => H+ + UDP + des-isopropyl-dihydro-fluvastatin-tetranor-glucuronide | endoplasmic reticulum | - | - | 8104114
FVSTETGLUitr | des-isopropyl-dihydro-fluvastatin-tetranor-glucuronide [cytosol] <=> des-isopropyl-dihydro-fluvastatin-tetranor-glucuronide [endoplasmic reticulum] | several | - | - | -
GTACMPitr | glucuronide-thiomethyl-acetaminophen conjugate [cytosol] <=> glucuronide-thiomethyl-acetaminophen conjugate [endoplasmic reticulum] | several | - | - | -
TSACMGLUCitr | thiomethyl-sulphoxide-acetaminophen-glucuronide [cytosol] <=> thiomethyl-sulphoxide-acetaminophen-glucuronide [endoplasmic reticulum] | several | - | - | -
H2O2itr | H2O2 [endoplasmic reticulum] <=> H2O2 [cytosol] | several | - | - | -
UDPRIBc | H2O + NAD+ + UDP-glucuronate => CO2 + NADH + udp-ribose | cytosol | - | - | -
PAPSitr | PAPS [endoplasmic reticulum] <=> PAPS [cytosol] | several | - | - | -
sulphation of acetaminophen in hepatocytes | PAPS + acetaminophen/paracetamol => H+ + PAP + sulphate-conjugate-acetaminophen | cytosol | 2.8.2.1 | SULT1A1 | 2088871, 11535246, 9194521, 11215692
efflux of acetaminophen-sulphate into hepatic vein | ATP [cytosol] + H2O [cytosol] + sulphate-conjugate-acetaminophen [cytosol] => ADP [cytosol] + H+ [cytosol] + Pi [cytosol] + sulphate-conjugate-acetaminophen [extracellular] | several | - | ABCC3 or ABCC4 | 17640958
conjugation of cyclosporine with sulphate for excretion in hepatocytes | PAPS + cyclosporine => H+ + PAP + cyclosporine-sulphate | cytosol | - | - | 8361996
efflux of cyclosporine-sulphate into bile | ATP [cytosol] + H2O [cytosol] + cyclosporine-sulphate [cytosol] => ADP [cytosol] + H+ [cytosol] + Pi [cytosol] + cyclosporine-sulphate [extracellular] | several | - | - | 8361996, 8595701, 3276417, 1788988

Subsystem: Drug metabolism